Cardiolipin Biosynthesis CL(11:0/11:0/16:0/22:0) (PW258764)

Organism: Mus musculus
Category: Metabolic
Propagated by homology from PW184264

Summary
Cardiolipin (CL) is an important component of the inner mitochondrial membrane where it constitutes about 20% of the total lipid composition. It is essential for the optimal function of numerous enzymes that are involved in mitochondrial energy metabolism (Wikipedia). Cardiolipin biosynthesis occurs mainly in the mitochondria, but there also exists an alternative synthesis route for CDP-diacylglycerol that takes place in the endoplasmic reticulum. This second route may supplement this pathway. All membrane-localized enzymes are coloured dark green in the image. First, dihydroxyacetone phosphate (or glycerone phosphate) from glycolysis is used by the cytosolic enzyme glycerol-3-phosphate dehydrogenase [NAD(+)] to synthesize sn-glycerol 3-phosphate. Second, the mitochondrial outer membrane enzyme glycerol-3-phosphate acyltransferase esterifies an acyl-group to the sn-1 position of sn-glycerol 3-phosphate to form 1-acyl-sn-glycerol 3-phosphate (lysophosphatidic acid or LPA). Third, the enzyme 1-acyl-sn-glycerol-3-phosphate acyltransferase converts LPA into phosphatidic acid (PA or 1,2-diacyl-sn-glycerol 3-phosphate) by esterifying an acyl-group to the sn-2 position of the glycerol backbone. PA is then transferred to the inner mitochondrial membrane to continue cardiolipin synthesis. Fourth, magnesium-dependent phosphatidate cytidylyltransferase catalyzes the conversion of PA into CDP-diacylglycerol. Fifth, CDP-diacylglycerol--glycerol-3-phosphate 3-phosphatidyltransferase synthesizes phosphatidylglycerophosphate (PGP). Sixth, phosphatidylglycerophosphatase and protein-tyrosine phosphatase dephosphorylates PGP to form phosphatidylglycerol (PG). Last, cardiolipin synthase catalyzes the synthesis of cardiolipin by transferring a phosphatidyl group from a second CDP-diacylglycerol to PG. It requires a divalent metal cation cofactor.

Reactions among these elements
1. Dihydroxyacetone phosphate + NADH => Glycerol 3-phosphate + NAD; catalysed by Glycerol-3-phosphate dehydrogenase [NAD(+)], cytoplasmic (Gpd1)

Proteins
Glycerol-3-phosphate dehydrogenase [NAD(+)], cytoplasmic (Gpd1, P13707); Glycerol-3-phosphate dehydrogenase [NAD(+)], cytoplasmic (Gpd1, Q5DTS5); 1-Acyl-sn-glycerol-3-phosphate acyltransferase epsilon (Agpat5, Q9D1E8); 1-acyl-sn-glycerol-3-phosphate acyltransferase epsilon (Agpat5, Q8CGN6); Phosphatidate cytidylyltransferase 2 (Cds2, Q99L43); Phosphatidate cytidylyltransferase 2 (Cds2, Q6NSU1); CDP-diacylglycerol--glycerol-3-phosphate 3-phosphatidyltransferase, mitochondrial (Pgs1, Q8BHF7); CDP-diacylglycerol--glycerol-3-phosphate 3-phosphatidyltransferase, mitochondrial (Pgs1, Q8R4R7); Phosphatidylglycerophosphatase and protein-tyrosine phosphatase 1 (Ptpmt1, Q66GT5); Phosphatidylglycerophosphatase and protein-tyrosine phosphatase 1 (Ptpmt1, Q9D622); Glycerol-3-phosphate acyltransferase; Cardiolipin synthase

Genes in the diagram
Gpam, Crls1

Metabolites
CDP-DG(16:0/22:0); Coenzyme A; Cytidine monophosphate; Cytidine triphosphate; Dihydroxyacetone phosphate; Glycerol 3-phosphate; Hydrogen Ion; NAD; NADH; PG(16:0/16:0); Phosphate; Pyrophosphate; Undecanoyl-CoA; Water